Valine, leucine and isoleucine biosynthesis in Kocuria rhizophila DC2201
Subsystem of KBase model GCF_000010285.1, a genome-scale metabolic model of Kocuria rhizophila DC2201. It holds 8 reactions and 6 genes.
The model file names no subsystems; reactions are grouped by the subsystem or pathway that their identifiers have in BiGG, VMH, KEGG or MetaCyc, so a group may be only a fragment of its pathway.

1. acetyl-CoA:3-methyl-2-oxobutanoate C-acetyltransferase (thioester-hydrolysing, carboxymethyl-forming), EC 2.3.3.13, 4.1.3.12
   H2O + Acetyl-CoA + 3-Methyl-2-oxobutanoate => CoA + H+ + 2-Isopropylmalate  (cytosol)
   Genes: KRH_RS06335

2. 2-Isopropylmalate hydro-lyase, EC 4.2.1.33
   2-Isopropylmalate <=> H2O + 2-Isopropylmaleate  (cytosol)
   Genes: KRH_RS05015 or KRH_RS05010 or (KRH_RS05010 and KRH_RS05015)

3. 3-Isopropylmalate hydro-lyase, EC 4.2.1.33
   3-Isopropylmalate <=> H2O + 2-Isopropylmaleate  (cytosol)
   Genes: KRH_RS05015 or KRH_RS05010 or (KRH_RS05015 and KRH_RS05010)

4. (S)-2-Aceto-2-hydroxybutanoate:NADP+ oxidoreductase (isomerizing), EC 1.1.1.86, 5.4.99.3
   2-Aceto-2-hydroxybutanoate <=> (R)-3-Hydroxy-3-methyl-2-oxopentanoate  (cytosol)
   Genes: KRH_RS04955

5. (R)-2,3-Dihydroxy-3-methylpentanoate:NADP+ oxidoreductase (isomerizing), EC 1.1.1.86
   NADP + 2,3-Dihydroxy-3-methylvalerate <=> NADPH + H+ + (R)-3-Hydroxy-3-methyl-2-oxopentanoate  (cytosol)
   Genes: KRH_RS04955

6. 3-Isopropylmalate:NAD+ oxidoreductase, EC 1.1.1.85
   NAD + 3-Isopropylmalate <=> NADH + H+ + 2-isopropyl-3-oxosuccinate  (cytosol)
   Genes: KRH_RS04965

7. (R)-2,3-Dihydroxy-3-methylpentanoate hydro-lyase, EC 4.2.1.9
   2,3-Dihydroxy-3-methylvalerate => H2O + 3MOP  (cytosol)
   Genes: KRH_RS01230

8. (R)-2,3-Dihydroxy-3-methylbutanoate:NADP+ oxidoreductase (isomerizing), EC 1.1.1.86
   NADP + 2,3-Dihydroxy-isovalerate <=> NADPH + H+ + 2-Oxo-3-hydroxyisovalerate  (cytosol)
   Genes: KRH_RS04955